One subsystem of Lactobacillus brevis TMW 1.6 (Tjmoutinho/Lactobacillus), a genome-scale metabolic model of Levilactobacillus brevis: 49 reactions and 34 genes.
The model file names no subsystems; reactions are grouped by the subsystem or pathway that their identifiers have in BiGG, VMH, KEGG or MetaCyc, so a group may be only a fragment of its pathway.

reaction | equation | compartment | EC | gene rule | PMID
ATP:CMP phosphotransferase | ATP + CMP + H+ ⇌ ADP + CDP | cytosol | 2.7.4.14, 2.7.4.25 | 1580__SBML_DOT3SBML_DOT__peg_._381 | -
2'-Deoxycytidine diphosphate:oxidized-thioredoxin 2'-oxidoreductase | CDP + trdrd → H2O + dCDP + trdox | cytosol | 1.17.4.1 | 1580__SBML_DOT3SBML_DOT__peg_._1385 and 1580__SBML_DOT3SBML_DOT__peg_._880 and 1580__SBML_DOT3SBML_DOT__peg_._881 | -
ATP:dCDP phosphotransferase | ATP + dCDP ⇌ ADP + dCTP | cytosol | 2.7.4.6 | 1580__SBML_DOT3SBML_DOT__peg_._486 | -
dCTP aminohydrolase (dUMP-forming) | 2 H2O + dCTP ⇌ PPi + NH3 + H+ + dUMP | cytosol | 3.5.4.30 | 1580__SBML_DOT3SBML_DOT__peg_._1202 | -
ATP:deoxyuridine 5'-phosphotransferase | ATP + Deoxyuridine ⇌ ADP + H+ + dUMP | cytosol | 2.7.1.21 | 1580__SBML_DOT3SBML_DOT__peg_._734 | -
ATP:dUMP phosphotransferase | ATP + H+ + dUMP ⇌ ADP + dUDP | cytosol | 2.7.4.4, 2.7.4.9 | 1580__SBML_DOT3SBML_DOT__peg_._157 | -
ATP:dUDP phosphotransferase | ATP + dUDP ⇌ ADP + dUTP | cytosol | 2.7.4.6 | 1580__SBML_DOT3SBML_DOT__peg_._486 | -
dUTP nucleotidohydrolase | H2O + dUTP → PPi + 2 H+ + dUMP | cytosol | 3.6.1.19, 3.6.1.23 | 1580__SBML_DOT3SBML_DOT__peg_._900 | -
2'-Deoxyuridine 5'-monophosphate phosphohydrolase | H2O + dUMP → Phosphate + Deoxyuridine | cytosol | 3.1.3.5 | 1580__SBML_DOT3SBML_DOT__peg_._1458 | -
deoxyuridine:orthophosphate 2-deoxy-D-ribosyltransferase | Phosphate + Deoxyuridine ⇌ Uracil + deoxyribose-1-phosphate | cytosol | 2.4.2.1, 2.4.2.23, 2.4.2.3 | 1580__SBML_DOT3SBML_DOT__peg_._2293 or 1580__SBML_DOT3SBML_DOT__peg_._2295 | -
uracil hydro-lyase (adding D-ribose 5-phosphate;pseudouridine-5'-phosphate-forming) | Uracil + ribose-5-phosphate → H2O + Pseudouridine 5'-phosphate | cytosol | 3.2.-.-, 4.2.1.70 | (1580__SBML_DOT3SBML_DOT__peg_._387 or 1580__SBML_DOT3SBML_DOT__peg_._68) and 1580__SBML_DOT3SBML_DOT__peg_._309 | -
UMP:diphosphate phospho-alpha-D-ribosyltransferase | Uracil + PRPP → PPi + H+ + UMP | cytosol | 2.4.2.9 | 1580__SBML_DOT3SBML_DOT__peg_._310 and 1580__SBML_DOT3SBML_DOT__peg_._729 | -
Uridine 5'-monophosphate phosphohydrolase | H2O + UMP → Phosphate + Uridine | cytosol | 3.1.3.5 | 1580__SBML_DOT3SBML_DOT__peg_._1458 | -
Uridine:phosphate alpha-D-ribosyltransferase | Phosphate + Uridine ⇌ Uracil + Ribose 1-phosphate | cytosol | 2.4.2.2, 2.4.2.3 | 1580__SBML_DOT3SBML_DOT__peg_._2295 | -
Cytidine:orthophosphate alpha-D-ribosyltransferase | Phosphate + Cytidine ⇌ Cytosine + Ribose 1-phosphate | cytosol | 2.4.2.2 | 1580__SBML_DOT3SBML_DOT__peg_._2295 | -
Cytosine aminohydrolase | H2O + H+ + Cytosine → NH3 + Uracil | cytosol | 3.5.4.1 | 1580__SBML_DOT3SBML_DOT__peg_._1956 | -
GTP:uridine 5'-phosphotransferase | GTP + Uridine ⇌ GDP + H+ + UMP | cytosol | 2.7.1.48 | 1580__SBML_DOT3SBML_DOT__peg_._119 | -
ATP:UMP phosphotransferase | ATP + H+ + UMP ⇌ ADP + UDP | cytosol | 2.7.4.14, 2.7.4.22, 2.7.4.4 | 1580__SBML_DOT3SBML_DOT__peg_._2209 or 1580__SBML_DOT3SBML_DOT__peg_._157 | -
ATP:uridine 5'-phosphotransferase | ATP + Uridine ⇌ ADP + H+ + UMP | cytosol | 2.7.1.48 | 1580__SBML_DOT3SBML_DOT__peg_._119 | -
ITP:uridine 5'-phosphotransferase | ITP + Uridine ⇌ H+ + IDP + UMP | cytosol | 2.7.1.48 | 1580__SBML_DOT3SBML_DOT__peg_._119 | -
ITP:cytidine 5'-phosphotransferase | ITP + Cytidine ⇌ CMP + H+ + IDP | cytosol | 2.7.1.48 | 1580__SBML_DOT3SBML_DOT__peg_._381 | -
5,10-Methylenetetrahydrofolate:dUMP C-methyltransferase | 5-10-Methylenetetrahydrofolate + dUMP → dTMP + Dihydrofolate | cytosol | 2.1.1.45 | 1580__SBML_DOT3SBML_DOT__peg_._372 | -
Thymidylate 5'-phosphohydrolase | H2O + dTMP → Phosphate + Thymidine | cytosol | 3.1.3.35, 3.1.3.5 | 1580__SBML_DOT3SBML_DOT__peg_._1458 | -
ATP:thymidine 5'-phosphotransferase | ATP + Thymidine ⇌ ADP + H+ + dTMP | cytosol | 2.7.1.21 | 1580__SBML_DOT3SBML_DOT__peg_._734 | -
ATP:dTMP phosphotransferase | ATP + H+ + dTMP ⇌ ADP + dTDP | cytosol | 2.7.4.12, 2.7.4.13, 2.7.4.9 | 1580__SBML_DOT3SBML_DOT__peg_._872 | -
ATP:dTDP phosphotransferase | ATP + dTDP ⇌ ADP + TTP | cytosol | 2.7.4.6 | 1580__SBML_DOT3SBML_DOT__peg_._486 | -
ATP:dCMP phosphotransferase | ATP + H+ + dCMP ⇌ ADP + dCDP | cytosol | 2.7.4.14, 2.7.4.25 | 1580__SBML_DOT3SBML_DOT__peg_._381 | -
NADPH:oxidized-thioredoxin oxidoreductase | NADPH + H+ + trdox ⇌ NADP + trdrd | cytosol | 1.6.4.5, 1.8.1.9 | 1580__SBML_DOT3SBML_DOT__peg_._2070 or 1580__SBML_DOT3SBML_DOT__peg_._832 | -
2'-Deoxyuridine 5'-diphosphate:oxidized-thioredoxin 2'-oxidoreductase | UDP + trdrd → H2O + dUDP + trdox | cytosol | 1.17.4.1 | 1580__SBML_DOT3SBML_DOT__peg_._1385 and 1580__SBML_DOT3SBML_DOT__peg_._880 and 1580__SBML_DOT3SBML_DOT__peg_._881 | -
ATP:CDP phosphotransferase | ATP + CDP ⇌ ADP + CTP | cytosol | 2.7.4.6 | 1580__SBML_DOT3SBML_DOT__peg_._486 | -
UTP:ammonia ligase(ADP-forming) | ATP + NH3 + UTP ⇌ ADP + Phosphate + CTP + 2 H+ | cytosol | 6.3.4.2 | 1580__SBML_DOT3SBML_DOT__peg_._987 | -
2'-Deoxycytidine 5'-monophosphate phosphohydrolase | H2O + dCMP → Phosphate + Deoxycytidine | cytosol | 3.1.3.-, 3.1.3.5 | 1580__SBML_DOT3SBML_DOT__peg_._1458 | -
Deoxycytidine aminohydrolase | H2O + H+ + Deoxycytidine → NH3 + Deoxyuridine | cytosol | 3.5.4.14, 3.5.4.5 | 1580__SBML_DOT3SBML_DOT__peg_._1202 or 1580__SBML_DOT3SBML_DOT__peg_._147 | -
dCMP aminohydrolase | H2O + H+ + dCMP → NH3 + dUMP | cytosol | 3.5.4.12 | 1580__SBML_DOT3SBML_DOT__peg_._515 | -
Orotidine-5'-phosphate:diphosphate phospho-alpha-D-ribosyl-transferase | PRPP + Orotate → PPi + H+ + Orotidylic acid | cytosol | 2.4.2.10 | 1580__SBML_DOT3SBML_DOT__peg_._1606 | -
orotidine-5'-phosphate carboxy-lyase (UMP-forming) | H+ + Orotidylic acid → CO2 + UMP | cytosol | 4.1.1.23 | 1580__SBML_DOT3SBML_DOT__peg_._1605 | -
2',3'-Cyclic CMP 3'-nucleotidohydrolase | H2O + 2',3'-Cyclic CMP → H+ + 3'-CMP | cytosol | 3.1.4.16 | 1580__SBML_DOT3SBML_DOT__peg_._1710 | -
Cytidine-5'-monophosphate phosphohydrolase | H2O + CMP → Phosphate + Cytidine | cytosol | 3.1.3.5, 3.1.3.91 | 1580__SBML_DOT3SBML_DOT__peg_._1458 | -
GTP:cytidine 5'-phosphotransferase | GTP + Cytidine ⇌ GDP + CMP + H+ | cytosol | 2.7.1.-, 2.7.1.48 | 1580__SBML_DOT3SBML_DOT__peg_._119 | -
ATP:cytidine 5'-phosphotransferase | ATP + Cytidine ⇌ ADP + CMP + H+ | cytosol | 2.7.1.-, 2.7.1.213, 2.7.1.48 | 1580__SBML_DOT3SBML_DOT__peg_._119 | -
UTP:cytidine 5'-phosphotransferase | UTP + Cytidine ⇌ UDP + CMP + H+ | cytosol | 2.7.1.48 | 1580__SBML_DOT3SBML_DOT__peg_._119 | -
Cytidine aminohydrolase | H2O + H+ + Cytidine → NH3 + Uridine | cytosol | 3.5.4.5 | 1580__SBML_DOT3SBML_DOT__peg_._1202 or 1580__SBML_DOT3SBML_DOT__peg_._147 | -
2',3'-Cyclic UMP 3'-nucleotidohydrolase | H2O + 2',3'-Cyclic UMP → H+ + 3'-UMP | cytosol | 3.1.4.16 | 1580__SBML_DOT3SBML_DOT__peg_._1710 | -
5-Methylcytosine aminohydrolase | H2O + H+ + 5-Methylcytosine → NH3 + Thymine | cytosol | 3.5.4.1 | 1580__SBML_DOT3SBML_DOT__peg_._1956 | -
P1,P4-bis(5'-uridyl)-tetraphosphate uridylohydrolase | H2O + UppppU → UTP + H+ + UMP | cytosol | 3.6.1.17 | 1580__SBML_DOT3SBML_DOT__peg_._292 | -
UTP:L-glutamine amido-ligase (ADP-forming) | H2O + ATP + L-Glutamine + UTP → ADP + Phosphate + L-Glutamate + CTP + 2 H+ | cytosol | 6.3.4.2 | 1580__SBML_DOT3SBML_DOT__peg_._987 | -
ATP:UDP phosphotransferase | ATP + UDP ⇌ ADP + UTP | cytosol | 2.7.4.6 | 1580__SBML_DOT3SBML_DOT__peg_._486 | -
hydrogen-carbonate:L-glutamine amido-ligase (ADP-forming, carbamate-phosphorylating) | H2O + 2 ATP + L-Glutamine + H2CO3 → 2 ADP + Phosphate + L-Glutamate + 2 H+ + Carbamoylphosphate | cytosol | 6.3.5.5 | 1580__SBML_DOT3SBML_DOT__peg_._311 and 1580__SBML_DOT3SBML_DOT__peg_._312 | -
Carbamoyl-phosphate:L-aspartate carbamoyltransferase | L-Aspartate + Carbamoylphosphate → Phosphate + H+ + N-Carbamoyl-L-aspartate | cytosol | 2.1.3.2 | 1580__SBML_DOT3SBML_DOT__peg_._1624 | -

Genes: 1580__SBML_DOT3SBML_DOT__peg_._381, 1580__SBML_DOT3SBML_DOT__peg_._486, 1580__SBML_DOT3SBML_DOT__peg_._1458, 1580__SBML_DOT3SBML_DOT__peg_._1605, 1580__SBML_DOT3SBML_DOT__peg_._1956, 1580__SBML_DOT3SBML_DOT__peg_._515, 1580__SBML_DOT3SBML_DOT__peg_._1606, 1580__SBML_DOT3SBML_DOT__peg_._119, 1580__SBML_DOT3SBML_DOT__peg_._1710, 1580__SBML_DOT3SBML_DOT__peg_._734, 1580__SBML_DOT3SBML_DOT__peg_._387, 1580__SBML_DOT3SBML_DOT__peg_._68, 1580__SBML_DOT3SBML_DOT__peg_._309, 1580__SBML_DOT3SBML_DOT__peg_._310, 1580__SBML_DOT3SBML_DOT__peg_._729, 1580__SBML_DOT3SBML_DOT__peg_._987, 1580__SBML_DOT3SBML_DOT__peg_._1624, 1580__SBML_DOT3SBML_DOT__peg_._292, 1580__SBML_DOT3SBML_DOT__peg_._311, 1580__SBML_DOT3SBML_DOT__peg_._312, 1580__SBML_DOT3SBML_DOT__peg_._1202, 1580__SBML_DOT3SBML_DOT__peg_._2295, 1580__SBML_DOT3SBML_DOT__peg_._157, 1580__SBML_DOT3SBML_DOT__peg_._147, 1580__SBML_DOT3SBML_DOT__peg_._1385, 1580__SBML_DOT3SBML_DOT__peg_._880, 1580__SBML_DOT3SBML_DOT__peg_._881, 1580__SBML_DOT3SBML_DOT__peg_._2209, 1580__SBML_DOT3SBML_DOT__peg_._2293, 1580__SBML_DOT3SBML_DOT__peg_._900, 1580__SBML_DOT3SBML_DOT__peg_._872, 1580__SBML_DOT3SBML_DOT__peg_._2070, 1580__SBML_DOT3SBML_DOT__peg_._832, 1580__SBML_DOT3SBML_DOT__peg_._372

Subsystem: Pyrimidine metabolism